A KEGG organism pathway
Organism: Alteromonas mediterranea U7 (Prokaryotes > Bacteria > other Gammaproteobacteria > Alteromonas)
Genes are placed on KEGG's reference pathway by orthology. The organism may not use every step.

[Reaction sequence 1]
1) Pyruvate + Thiamin diphosphate => 2-(alpha-Hydroxyethyl)thiamine diphosphate. Pyruvate + Thiamin diphosphate <=> 2-(alpha-Hydroxyethyl)thiamine diphosphate + CO2 (R00014, EC 1.2.4.1). Catalysed by pyruvate dehydrogenase E1 component: aceE (I876_14585).
2) 2-(alpha-Hydroxyethyl)thiamine diphosphate + Enzyme N6-(lipoyl)lysine <=> [Dihydrolipoyllysine-residue acetyltransferase] S-acetyldihydrolipoyllysine + Thiamin diphosphate (R03270, EC 1.2.4.1). Catalysed by pyruvate dehydrogenase E1 component: aceE.
3) [Dihydrolipoyllysine-residue acetyltransferase] S-acetyldihydrolipoyllysine => Acetyl-CoA + Enzyme N6-(dihydrolipoyl)lysine. Acetyl-CoA + Enzyme N6-(dihydrolipoyl)lysine <=> CoA + [Dihydrolipoyllysine-residue acetyltransferase] S-acetyldihydrolipoyllysine (R02569, EC 2.3.1.12). Catalysed by pyruvate dehydrogenase E2 component (dihydrolipoyllysine-residue acetyltransferase): I876_14580.
* Alternative to steps 1-3: Pyruvate => Acetyl-CoA. Pyruvate + CoA + NAD+ <=> Acetyl-CoA + CO2 + NADH + H+ (R00209, EC 1.2.1.104). Catalysed by pyruvate dehydrogenase E1 component: aceE; dihydrolipoyl dehydrogenase: I876_14575; pyruvate dehydrogenase E2 component (dihydrolipoyllysine-residue acetyltransferase): I876_14580.
4) Enzyme N6-(dihydrolipoyl)lysine <=> Enzyme N6-(lipoyl)lysine. Enzyme N6-(dihydrolipoyl)lysine + NAD+ <=> Enzyme N6-(lipoyl)lysine + NADH + H+ (R07618, EC 1.8.1.4). Catalysed by dihydrolipoyl dehydrogenase: I876_14575.

[Reaction sequence 2]
1) Octanoyl-[acp] => [Lipoyl-carrier protein E2]-N6-octanoyl-L-lysine. Octanoyl-[acp] + Lipoyl-carrier protein E2 <=> [Lipoyl-carrier protein E2]-N6-octanoyl-L-lysine + Acyl-carrier protein (R12427, EC 2.3.1.181). Catalysed by lipoyl(octanoyl) transferase: I876_08905.
2) [Lipoyl-carrier protein E2]-N6-octanoyl-L-lysine => Enzyme N6-(dihydrolipoyl)lysine. [Lipoyl-carrier protein E2]-N6-octanoyl-L-lysine + [Fe-S] cluster scaffold protein carrying a [4Fe-4S]2+ cluster + 2 S-Adenosyl-L-methionine + 2 Reduced [2Fe-2S] ferredoxin + 8 H+ <=> Enzyme N6-(dihydrolipoyl)lysine + [Fe-S] cluster scaffold protein + 2 Hydrogen sulfide + 4 Fe2+ + 2 L-Methionine + 2 5'-Deoxyadenosine + 2 Oxidized [2Fe-2S] ferredoxin (R12423, EC 2.8.1.8). Catalysed by lipoyl synthase: I876_08900.
3) From the substrate of step 1: Octanoyl-[acp] => [Glycine cleavage system H]-N6-octanoyl-L-lysine. Octanoyl-[acp] + Glycine cleavage system H <=> [Glycine cleavage system H]-N6-octanoyl-L-lysine + Acyl-carrier protein (R12428, EC 2.3.1.181). Catalysed by lipoyl(octanoyl) transferase: I876_08905.
4) [Glycine cleavage system H]-N6-octanoyl-L-lysine => Dihydrolipoylprotein. [Glycine cleavage system H]-N6-octanoyl-L-lysine + [Fe-S] cluster scaffold protein carrying a [4Fe-4S]2+ cluster + 2 S-Adenosyl-L-methionine + 2 Reduced [2Fe-2S] ferredoxin + 8 H+ <=> Dihydrolipoylprotein + [Fe-S] cluster scaffold protein + 2 Hydrogen sulfide + 4 Fe2+ + 2 L-Methionine + 2 5'-Deoxyadenosine + 2 Oxidized [2Fe-2S] ferredoxin (R12424, EC 2.8.1.8). Catalysed by lipoyl synthase: I876_08900.

[Further reactions]
* Dihydrolipoylprotein <=> Lipoylprotein. Dihydrolipoylprotein + NAD+ <=> Lipoylprotein + NADH + H+ (R03815, EC 1.8.1.4). Catalysed by dihydrolipoyl dehydrogenase: I876_14575.
* Links Enzyme N6-(dihydrolipoyl)lysine + 2-Methylpropanoyl-CoA and [Dihydrolipoyllysine-residue (2-methylpropanoyl)transferase] S-(2-methylpropanoyl)dihydrolipoyllysine. 2-Methylpropanoyl-CoA + Enzyme N6-(dihydrolipoyl)lysine <=> CoA + [Dihydrolipoyllysine-residue (2-methylpropanoyl)transferase] S-(2-methylpropanoyl)dihydrolipoyllysine (R02662, EC 2.3.1.168). Catalysed by 2-oxoisovalerate dehydrogenase E2 component (dihydrolipoyl transacylase): I876_10105.
* Links Enzyme N6-(dihydrolipoyl)lysine + (S)-2-Methylbutanoyl-CoA and [Dihydrolipoyllysine-residue (2-methylpropanoyl)transferase] S-(2-methylbutanoyl)dihydrolipoyllysine. (S)-2-Methylbutanoyl-CoA + Enzyme N6-(dihydrolipoyl)lysine <=> CoA + [Dihydrolipoyllysine-residue (2-methylpropanoyl)transferase] S-(2-methylbutanoyl)dihydrolipoyllysine (R03174, EC 2.3.1.168). Catalysed by 2-oxoisovalerate dehydrogenase E2 component (dihydrolipoyl transacylase): I876_10105.
* Links Enzyme N6-(dihydrolipoyl)lysine + 3-Methylbutanoyl-CoA and [Dihydrolipoyllysine-residue (2-methylpropanoyl)transferase] S-(3-methylbutanoyl)dihydrolipoyllysine. 3-Methylbutanoyl-CoA + Enzyme N6-(dihydrolipoyl)lysine <=> CoA + [Dihydrolipoyllysine-residue (2-methylpropanoyl)transferase] S-(3-methylbutanoyl)dihydrolipoyllysine (R04097, EC 2.3.1.168). Catalysed by 2-oxoisovalerate dehydrogenase E2 component (dihydrolipoyl transacylase): I876_10105.
* 2-Oxoglutarate + Thiamin diphosphate => 3-Carboxy-1-hydroxypropyl-ThPP. 2-Oxoglutarate + Thiamin diphosphate <=> 3-Carboxy-1-hydroxypropyl-ThPP + CO2 (R00621, EC 1.2.4.2). Catalysed by 2-oxoglutarate dehydrogenase E1 component: sucA (I876_09505).
* 3-Carboxy-1-hydroxypropyl-ThPP + Enzyme N6-(lipoyl)lysine <=> [Dihydrolipoyllysine-residue succinyltransferase] S-succinyldihydrolipoyllysine + Thiamin diphosphate (R03316, EC 1.2.4.2). Catalysed by 2-oxoglutarate dehydrogenase E1 component: sucA.
* Links Thiamin diphosphate + 3-Methyl-2-oxobutanoic acid and 2-Methyl-1-hydroxypropyl-ThPP. 3-Methyl-2-oxobutanoic acid + Thiamin diphosphate <=> 2-Methyl-1-hydroxypropyl-ThPP + CO2 (R07599, EC 1.2.4.4). Catalysed by 2-oxoisovalerate dehydrogenase E1 component subunit alpha: I876_10095; 2-oxoisovalerate dehydrogenase E1 component subunit beta: I876_10100.
* Links 2-Methyl-1-hydroxypropyl-ThPP + Enzyme N6-(lipoyl)lysine and Thiamin diphosphate + [Dihydrolipoyllysine-residue (2-methylpropanoyl)transferase] S-(2-methylpropanoyl)dihydrolipoyllysine. 2-Methyl-1-hydroxypropyl-ThPP + Enzyme N6-(lipoyl)lysine <=> [Dihydrolipoyllysine-residue (2-methylpropanoyl)transferase] S-(2-methylpropanoyl)dihydrolipoyllysine + Thiamin diphosphate (R07600, EC 1.2.4.4). Catalysed by 2-oxoisovalerate dehydrogenase E1 component subunit alpha: I876_10095; 2-oxoisovalerate dehydrogenase E1 component subunit beta: I876_10100.
* Links Thiamin diphosphate + 4-Methyl-2-oxopentanoate and 3-Methyl-1-hydroxybutyl-ThPP. 4-Methyl-2-oxopentanoate + Thiamin diphosphate <=> 3-Methyl-1-hydroxybutyl-ThPP + CO2 (R07601, EC 1.2.4.4). Catalysed by 2-oxoisovalerate dehydrogenase E1 component subunit alpha: I876_10095; 2-oxoisovalerate dehydrogenase E1 component subunit beta: I876_10100.
* Links 3-Methyl-1-hydroxybutyl-ThPP + Enzyme N6-(lipoyl)lysine and Thiamin diphosphate + [Dihydrolipoyllysine-residue (2-methylpropanoyl)transferase] S-(3-methylbutanoyl)dihydrolipoyllysine. 3-Methyl-1-hydroxybutyl-ThPP + Enzyme N6-(lipoyl)lysine <=> [Dihydrolipoyllysine-residue (2-methylpropanoyl)transferase] S-(3-methylbutanoyl)dihydrolipoyllysine + Thiamin diphosphate (R07602, EC 1.2.4.4). Catalysed by 2-oxoisovalerate dehydrogenase E1 component subunit alpha: I876_10095; 2-oxoisovalerate dehydrogenase E1 component subunit beta: I876_10100.
* Links Thiamin diphosphate + (S)-3-Methyl-2-oxopentanoic acid and 2-Methyl-1-hydroxybutyl-ThPP. (S)-3-Methyl-2-oxopentanoic acid + Thiamin diphosphate <=> 2-Methyl-1-hydroxybutyl-ThPP + CO2 (R07603, EC 1.2.4.4). Catalysed by 2-oxoisovalerate dehydrogenase E1 component subunit alpha: I876_10095; 2-oxoisovalerate dehydrogenase E1 component subunit beta: I876_10100.
* Links 2-Methyl-1-hydroxybutyl-ThPP + Enzyme N6-(lipoyl)lysine and Thiamin diphosphate + [Dihydrolipoyllysine-residue (2-methylpropanoyl)transferase] S-(2-methylbutanoyl)dihydrolipoyllysine. 2-Methyl-1-hydroxybutyl-ThPP + Enzyme N6-(lipoyl)lysine <=> [Dihydrolipoyllysine-residue (2-methylpropanoyl)transferase] S-(2-methylbutanoyl)dihydrolipoyllysine + Thiamin diphosphate (R07604, EC 1.2.4.4). Catalysed by 2-oxoisovalerate dehydrogenase E1 component subunit alpha: I876_10095; 2-oxoisovalerate dehydrogenase E1 component subunit beta: I876_10100.
* [Dihydrolipoyllysine-residue succinyltransferase] S-glutaryldihydrolipoyllysine => Enzyme N6-(dihydrolipoyl)lysine + Glutaryl-CoA. Glutaryl-CoA + Enzyme N6-(dihydrolipoyl)lysine <=> CoA + [Dihydrolipoyllysine-residue succinyltransferase] S-glutaryldihydrolipoyllysine (R02571, EC 2.3.1.61). Catalysed by 2-oxoglutarate dehydrogenase E2 component (dihydrolipoamide succinyltransferase): I876_09510.
* [Dihydrolipoyllysine-residue succinyltransferase] S-succinyldihydrolipoyllysine => Succinyl-CoA + Enzyme N6-(dihydrolipoyl)lysine. Succinyl-CoA + Enzyme N6-(dihydrolipoyl)lysine <=> CoA + [Dihydrolipoyllysine-residue succinyltransferase] S-succinyldihydrolipoyllysine (R02570, EC 2.3.1.61). Catalysed by 2-oxoglutarate dehydrogenase E2 component (dihydrolipoamide succinyltransferase): I876_09510.

Name of this pathway: Lipoic acid metabolism - Alteromonas mediterranea U7
KEGG pathway amae00785
Class: Metabolism > Metabolism of cofactors and vitamins

[Modules complete in this genome]
* Pyruvate oxidation, pyruvate => acetyl-CoA (M00307)
* Lipoic acid biosynthesis, plants and bacteria, octanoyl-ACP => dihydrolipoyl-E2/H (M00881)
